AGORA2 Escherichia coli B799: Peptide metabolism
Organism: Escherichia coli B799
18 reactions and 10 genes.

1. Hydrolysis of L-alanyl-L-aspartate, EC 3.4.11.23
   L-alanyl-L-aspartate + H2O <-> L-alanine + L-aspartate  (cytosol)
   Genes: (ESTG_RS03855 or WP_001018194.1) or ESTG_RS05230 or ESTG_RS20470 or ESTG_RS08775 or ESTG_RS03385 or ESTG_RS09295 or (WP_000133582.1 or ESTG_RS19580) or (ESTG_RS09295 or ESTG_RS05030)
   MetaNetX MNXR63966

2. Hydrolysis of L-alanyl-L-glutamine, EC 3.4.11.23
   L-alanyl-L-glutamine + H2O <-> L-alanine + L-glutamine  (cytosol)
   Genes: (WP_001018194.1 or ESTG_RS03855) or ESTG_RS05230 or ESTG_RS20470 or ESTG_RS08775 or ESTG_RS03385 or ESTG_RS09295 or (WP_000133582.1 or ESTG_RS19580) or (ESTG_RS09295 or ESTG_RS05030)
   MetaNetX MNXR63967

3. Hydrolysis of L-alanyl-L-glutamate, EC 3.4.11.23
   L-alanyl-L-glutamate + H2O <-> L-alanine + L-glutamate  (cytosol)
   Genes: (ESTG_RS03855 or WP_001018194.1) or ESTG_RS05230 or ESTG_RS20470 or ESTG_RS08775 or ESTG_RS03385 or ESTG_RS09295 or (WP_000133582.1 or ESTG_RS19580) or (ESTG_RS05030 or ESTG_RS09295)
   MetaNetX MNXR46338

4. Hydrolysis of L-alanylglycine, EC 3.4.11.23
   L-alanylglycine + H2O <-> L-alanine + Glycine  (cytosol)
   Genes: (WP_001018194.1 or ESTG_RS03855) or ESTG_RS05230 or ESTG_RS20470 or ESTG_RS08775 or ESTG_RS03385 or ESTG_RS09295 or (ESTG_RS19580 or WP_000133582.1) or (ESTG_RS05030 or ESTG_RS09295)
   MetaNetX MNXR63968

5. Hydrolysis of L-alanyl-L-histidine, EC 3.4.11.23
   L-alanyl-L-histidine + H2O <-> L-alanine + L-histidine  (cytosol)
   Genes: (ESTG_RS03855 or WP_001018194.1) or ESTG_RS05230 or ESTG_RS20470 or ESTG_RS08775 or ESTG_RS03385 or ESTG_RS09295 or (ESTG_RS19580 or WP_000133582.1) or (ESTG_RS09295 or ESTG_RS05030)
   MetaNetX MNXR63969

6. Hydrolysis of L-alanyl-L-leucine, EC 3.4.11.23
   L-alanyl-L-leucine + H2O <-> L-alanine + L-leucine  (cytosol)
   Genes: (WP_001018194.1 or ESTG_RS03855) or ESTG_RS05230 or ESTG_RS20470 or ESTG_RS08775 or ESTG_RS03385 or ESTG_RS09295 or (ESTG_RS19580 or WP_000133582.1) or (ESTG_RS09295 or ESTG_RS05030)
   MetaNetX MNXR14387

7. Hydrolysis of L-alanyl-L-threonine, EC 3.4.11.23
   L-alanyl-L-threonine + H2O <-> L-alanine + L-threonine  (cytosol)
   Genes: (ESTG_RS03855 or WP_001018194.1) or ESTG_RS05230 or ESTG_RS20470 or ESTG_RS08775 or ESTG_RS03385 or ESTG_RS09295 or (ESTG_RS19580 or WP_000133582.1) or (ESTG_RS09295 or ESTG_RS05030)
   MetaNetX MNXR80879

8. Hydrolysis of L-methionyl-L-alanine, EC 3.4.11.23
   H2O + L-methionyl-L-alanine <-> L-alanine + L-methionine  (cytosol)
   Genes: (ESTG_RS03855 or WP_001018194.1) or ESTG_RS05230 or ESTG_RS20470 or ESTG_RS08775 or ESTG_RS03385 or ESTG_RS09295 or (WP_000133582.1 or ESTG_RS19580) or (ESTG_RS05030 or ESTG_RS09295)
   MetaNetX MNXR80876

9. Hydrolysis of Glycyl-L-methionine, EC 3.4.11.23
   Glycyl-L-methionine + H2O <-> Glycine + L-methionine  (cytosol)
   Genes: (WP_001018194.1 or ESTG_RS03855) or ESTG_RS05230 or ESTG_RS20470 or ESTG_RS08775 or ESTG_RS03385 or ESTG_RS09295 or (WP_000133582.1 or ESTG_RS19580) or (ESTG_RS09295 or ESTG_RS05030)
   MetaNetX MNXR63965

10. Hydrolysis of Glycyl-L-asparagine, EC 3.4.11.23
   Glycyl-L-asparagine + H2O <-> L-asparagine + Glycine  (cytosol)
   Genes: (ESTG_RS03855 or WP_001018194.1) or ESTG_RS05230 or ESTG_RS20470 or ESTG_RS08775 or ESTG_RS03385 or ESTG_RS09295 or (WP_000133582.1 or ESTG_RS19580) or (ESTG_RS05030 or ESTG_RS09295)
   MetaNetX MNXR63971

11. Hydrolysis of Glycyl-L-aspartate, EC 3.4.11.23
   Glycyl-L-aspartate + H2O <-> L-aspartate + Glycine  (cytosol)
   Genes: (ESTG_RS03855 or WP_001018194.1) or ESTG_RS05230 or ESTG_RS20470 or ESTG_RS08775 or ESTG_RS03385 or ESTG_RS09295 or (WP_000133582.1 or ESTG_RS19580) or (ESTG_RS09295 or ESTG_RS05030)
   MetaNetX MNXR63975

12. Hydrolysis of Glycyl-L-glutamine, EC 3.4.11.23
   Glycyl-L-glutamine + H2O <-> L-glutamine + Glycine  (cytosol)
   Genes: (ESTG_RS03855 or WP_001018194.1) or ESTG_RS05230 or ESTG_RS20470 or ESTG_RS08775 or ESTG_RS03385 or ESTG_RS09295 or (WP_000133582.1 or ESTG_RS19580) or (ESTG_RS09295 or ESTG_RS05030)
   MetaNetX MNXR63972

13. Hydrolysis of Glycyl-L-glutamate, EC 3.4.11.23
   Glycyl-L-glutamate + H2O <-> L-glutamate + Glycine  (cytosol)
   Genes: (WP_001018194.1 or ESTG_RS03855) or ESTG_RS05230 or ESTG_RS20470 or ESTG_RS08775 or ESTG_RS03385 or ESTG_RS09295 or (ESTG_RS19580 or WP_000133582.1) or (ESTG_RS05030 or ESTG_RS09295)
   MetaNetX MNXR63973

14. Hydrolysis of Glycylleucine, EC 3.4.11.2
   Glycylleucine + H2O <-> Glycine + L-leucine  (cytosol)
   Genes: (ESTG_RS03855 or WP_001018194.1) or ESTG_RS05230 or ESTG_RS20470 or ESTG_RS08775 or ESTG_RS03385 or ESTG_RS09295 or (WP_000133582.1 or ESTG_RS19580) or (ESTG_RS05030 or ESTG_RS09295)
   MetaNetX MNXR100349

15. Hydrolysis of Glycylphenylalanine, EC 3.4.11.2
   Glycylphenylalanine + H2O <-> Glycine + L-phenylalanine  (cytosol)
   Genes: (ESTG_RS03855 or WP_001018194.1) or ESTG_RS05230 or ESTG_RS20470 or ESTG_RS08775 or ESTG_RS03385 or ESTG_RS09295 or (ESTG_RS19580 or WP_000133582.1) or (ESTG_RS09295 or ESTG_RS05030)
   MetaNetX MNXR100357

16. Hydrolysis of Prolylglycine, EC 3.4.13.18
   Glycylproline + H2O <-> Glycine + L-proline  (cytosol)
   Genes: (WP_001018194.1 or ESTG_RS03855) or ESTG_RS05230 or ESTG_RS20470 or ESTG_RS08775 or ESTG_RS03385 or ESTG_RS09295 or (WP_000133582.1 or ESTG_RS19580) or (ESTG_RS05030 or ESTG_RS09295)
   MetaNetX MNXR100360

17. Hydrolysis of Glycyl-L-tyrosine, EC 3.4.11.23
   Glycyl-L-tyrosine + H2O <-> Glycine + L-tyrosine  (cytosol)
   Genes: (WP_001018194.1 or ESTG_RS03855) or ESTG_RS05230 or ESTG_RS20470 or ESTG_RS08775 or ESTG_RS03385 or ESTG_RS09295 or (ESTG_RS19580 or WP_000133582.1) or (ESTG_RS09295 or ESTG_RS05030)
   MetaNetX MNXR29607

18. Gly-Cys aminopeptidase
   Gly-Cys + H2O -> L-cysteine + Glycine  (cytosol)
   Genes: (WP_001018194.1 or ESTG_RS03855) or ESTG_RS05230 or ESTG_RS20470 or ESTG_RS08775 or ESTG_RS03385 or ESTG_RS09295 or (WP_000133582.1 or ESTG_RS19580) or (ESTG_RS05030 or ESTG_RS09295)
   MetaNetX MNXR29604

Genes: ESTG_RS03855, WP_001018194.1, ESTG_RS05230, ESTG_RS20470, ESTG_RS08775, ESTG_RS03385, ESTG_RS09295, WP_000133582.1, ESTG_RS19580, ESTG_RS05030